AGORA2 Escherichia coli MS 200 1: Thiamine metabolism
Organism: Escherichia coli MS 200 1
15 reactions and 23 genes.

1. 4-amino-5-hydroxymethyl-2-methylpyrimidine synthetase
   5-amino-1-(5-phospho-D-ribosyl)imidazole + H2O => 4-Amino-5-hydroxymethyl-2-methylpyrimidine + glycolaldehyde + 0.5 O2 + phosphate  (cytosol)
   Genes: HMPREF9553_RS11060

2. hydroxymethylpyrimidine kinase (ATP), EC 2.7.1.49
   4-Amino-5-hydroxymethyl-2-methylpyrimidine + ATP => 4-Amino-2-methyl-5-phosphomethylpyrimidine + ADP + H+  (cytosol)
   Genes: HMPREF9553_RS15315

3. phosphomethylpyrimidine kinase, EC 2.7.4.7
   4-Amino-2-methyl-5-phosphomethylpyrimidine + ATP => 2-Methyl-4-amino-5-hydroxymethylpyrimidine diphosphate + ADP  (cytosol)
   Genes: 749550.3.1561_18.peg

4. thiamine-phosphate diphosphorylase, EC 2.5.1.3
   2-Methyl-4-amino-5-hydroxymethylpyrimidine diphosphate + 4-Methyl-5-(2-phosphoethyl)-thiazole + H+ => Diphosphate + Thiamin monophosphate  (cytosol)
   Genes: HMPREF9553_RS11055

5. Thiamin Phosphatase, EC 3.1.3.1, 3.1.3.100, 3.1.3.2
   H2O + Thiamin monophosphate => phosphate + Thiamin  (cytosol)
   Genes: WP_001298457.1

6. thiamine kinase, EC 2.7.1.89
   ATP + Thiamin => ADP + H+ + Thiamin monophosphate  (cytosol)
   Genes: WP_032294916.1 or HMPREF9553_RS0124075

7. thiamine-phosphate kinase, EC 2.7.4.16
   ATP + Thiamin monophosphate => ADP + Thiamine diphosphate  (cytosol)
   Genes: WP_000742109.1 or HMPREF9553_RS01035

8. Thiamine-phosphate diphosphorylase
   2-Methyl-4-amino-5-hydroxymethylpyrimidine diphosphate + 4-Methyl-5-[2-(phosphonooxy)ethyl]-1,3-thiazole-2-carboxylate + 2 H+ <=> CO2 + Diphosphate + Thiamin monophosphate  (cytosol)
   Genes: 749550.3.2697_5.peg

9. thiaminase, EC 3.5.99.2
   H2O + Thiamin => 4-Amino-5-hydroxymethyl-2-methylpyrimidine + 4-Methyl-5-(2-hydroxyethyl)-thiazole + H+  (cytosol)
   Genes: WP_000766886.1 or WP_001237072.1 or HMPREF9553_RS02145

10. hydroxyethylthiazole kinase, EC 2.7.1.50
   4-Methyl-5-(2-hydroxyethyl)-thiazole + ATP => 4-Methyl-5-(2-phosphoethyl)-thiazole + ADP + H+  (cytosol)
   Genes: WP_001195581.1 or HMPREF9553_RS15320

11. 4-amino-2-methyl-5-phosphomethylpyrimidine synthetase
   5-amino-1-(5-phospho-D-ribosyl)imidazole + H2O + NAD+ => 4-Amino-2-methyl-5-phosphomethylpyrimidine + 2 Formate + 3 H+ + NADH  (cytosol)

12. 4-amino-2-methyl-5-phosphomethylpyrimidine synthetase
   5-amino-1-(5-phospho-D-ribosyl)imidazole + S-Adenosyl-L-methionine => 4-Amino-2-methyl-5-phosphomethylpyrimidine + carbon monoxide + 5-Deoxyadenosine + Formate + 2 H+ + L-methionine  (cytosol)
   Genes: 749550.3.2696_16.peg

13. tRNA uracil 4-sulfurtransferase
   Adenylyl-[ThiS protein] + S-sulfanylcysteine-[IscS protein] + NADPH <=> AMP + HS-[IscS protein] + NADP+ + Thiocarboxy-[ThiS protein]  (cytosol)
   Genes: 749550.3.4914_21.peg

14. Thiazole synthase
   1-deoxy-D-xylulose 5-phosphate + Iminoglycine + Thiocarboxy-[ThiS protein] <=> 2-[(2R,5Z)-2-Carboxy-4-methylthiazol-5(2H)-ylidene]ethyl phosphate + 2 H2O + H+ + [ThiS protein]  (cytosol)
   Genes: 749550.3.2700.peg

15. thiazole phosphate synthesis
   ATP + L-cysteine + 1-deoxy-D-xylulose 5-phosphate + L-tyrosine => 4-Hydroxy-benzyl alcohol + 4-Methyl-5-(2-phosphoethyl)-thiazole + L-alanine + AMP + CO2 + H2O + H+ + Diphosphate  (cytosol)
   Genes: unknown gene and HMPREF9553_RS11050 and unknown gene and WP_000144584.1 and (WP_001166250.1 or HMPREF9553_RS11045) and HMPREF9553_RS11040

Genes: HMPREF9553_RS11060, 749550.3.2696_16.peg, 749550.3.2700.peg, WP_001195581.1, HMPREF9553_RS15320, HMPREF9553_RS15315, 749550.3.1561_18.peg, 749550.3.4914_21.peg, WP_001298457.1, HMPREF9553_RS11050, WP_000144584.1, WP_001166250.1, HMPREF9553_RS11045, HMPREF9553_RS11040, WP_032294916.1, HMPREF9553_RS0124075, WP_000766886.1, WP_001237072.1, HMPREF9553_RS02145, WP_000742109.1, HMPREF9553_RS01035, HMPREF9553_RS11055, 749550.3.2697_5.peg